D-Alanine metabolism in Chlamydia trachomatis L2b/Ams5
Subsystem of Path2Models BMID000000142686, a genome-scale metabolic model of Chlamydia trachomatis L2b/Ams5. It holds 1 reaction and 1 gene.
The model assigns no subsystems; reactions are grouped by the KEGG pathway of their KEGG reaction, so a group may be only a fragment of its pathway. Arrows are two-way because the pipeline did not curate directions.

reaction | equation | compartment | EC | gene rule | PMID
MNXR614_i: D-alanine:D-alanine ligase (ADP-forming) | H(+) + D-alanyl-D-alanine + ADP + phosphate <=> 2 D-alanine zwitterion + ATP | intracellular | 6.3.2.4 | MetaCyc_GJU4_811_MONOMER | -